One subsystem of AGORA2 Enterococcus faecalis B1734, a genome-scale metabolic model of Enterococcus faecalis B1734, version 2.01: 16 reactions and 12 genes.

1. Cytosine Deaminase, EC 3.5.4.1
   cytosine + H2O + H+ → Ammonium + uracil  (cytosol)
   Genes: S9K_RS05895 or S9K_RS05950 or S9K_RS09295 or S9K_RS09290
   Rhea 20608; KEGG R00974; MetaNetX MNXR96927

2. Pyrimidine-Nucleoside Phosphorylase (Uracil), EC 2.4.2.2, 2.4.2.3
   phosphate + Uridine ⇌ alpha-D-Ribose 1-phosphate + uracil  (cytosol)
   Genes: S9K_RS04930
   Rhea 24391; KEGG R01876; MetaNetX MNXR103377

3. pyrimidine nucleoside phosphorylase cytosine, EC 2.4.2.2
   cytosine + alpha-D-Ribose 1-phosphate ⇌ Cytidine + phosphate  (cytosol)
   Genes: S9K_RS04930
   MetaNetX MNXR4547

4. Cytidine Deaminase, EC 3.5.4.5
   Cytidine + H2O + H+ → Ammonium + Uridine  (cytosol)
   Genes: S9K_RS04940
   Rhea 16072; KEGG R01878; MetaNetX MNXR97039

5. DCMP Deaminase, EC 3.5.4.12
   dCMP + H2O + H+ ⇌ dUMP + Ammonium  (cytosol)
   Genes: S9K_RS15695
   Rhea 22927; KEGG R01663; MetaNetX MNXR97185

6. 5-Nucleotidase (dUMP), EC 3.1.3.5, 3.1.3.89
   dUMP + H2O → Deoxyuridine + phosphate  (cytosol)
   Genes: S9K_RS04610
   Rhea 29358; KEGG R02102; MetaNetX MNXR102028

7. NAD dependent dihydoorotic acid dehydrogenase
   (S)-dihydroorotate + NAD+ → H+ + NADH + Orotate  (cytosol)
   Genes: 1157351.3.1656_11.peg or 1157351.3.1657_10.peg

8. Dihydropyrimidinase (5, 6-Dihydrouracil), EC 3.5.2.2
   5,6-dihydrouracil + H2O → N-carbamoyl-beta-alaninate + H+  (cytosol)
   Genes: S9K_RS16150
   Rhea 16124; KEGG R02269; MetaNetX MNXR97432

9. Dihydropyrimidinase (Dihydrothymine), EC 3.5.2.2
   5,6-dihydrothymine + H2O → 3-Ureidoisobutyrate + H+  (cytosol)
   Genes: S9K_RS16150
   MetaNetX MNXR97433

10. DUTP Diphosphatase, EC 3.6.1.-, 3.6.1.23, 3.6.1.9
   dUTP + H2O → dUMP + H+ + Diphosphate  (cytosol)
   Genes: S9K_RS04505
   Rhea 10251; KEGG R02100; MetaNetX MNXR97822

11. 5-Methylcytosine aminohydrolase, EC 3.5.4.1
   5-Methylcytosine + H2O + H+ → Ammonium + Thymine  (cytosol)
   Genes: S9K_RS05895 or S9K_RS05950 or S9K_RS09295 or S9K_RS09290
   MetaNetX MNXR83288

12. 5-Nucleotidase (UMP), EC 3.1.3.5
   H2O + UMP → phosphate + Uridine  (cytosol)
   Genes: S9K_RS04610
   Rhea 29362; KEGG R00963; MetaNetX MNXR102032

13. 5-Nucleotidase (dCMP), EC 3.1.3.5, 3.1.3.89
   dCMP + H2O → Deoxycytidine + phosphate  (cytosol)
   Genes: S9K_RS04610
   Rhea 29366; KEGG R01664; MetaNetX MNXR102033

14. Deoxycytidine Deaminase, EC 3.5.4.5
   Deoxycytidine + H2O + H+ → Deoxyuridine + Ammonium  (cytosol)
   Genes: S9K_RS04940
   Rhea 13436; KEGG R02485; MetaNetX MNXR97207

15. 5-Nucleotidase (CMP), EC 3.1.3.5, 3.1.3.91
   CMP + H2O → Cytidine + phosphate  (cytosol)
   Genes: S9K_RS04610
   Rhea 29370; KEGG R00511; MetaNetX MNXR102034

16. 5-Nucleotidase (dTMP), EC 3.1.3.35, 3.1.3.5, 3.1.3.89
   dTMP + H2O → phosphate + Thymidine  (cytosol)
   Genes: S9K_RS04610
   Rhea 11083; KEGG R01569; MetaNetX MNXR102035

Subsystem: Pyrimidine catabolism